One subsystem of Silicibacter pomeroyi DSS-3 SEED model (ModelSEED/ProjectNotebooks), a genome-scale metabolic model of Ruegeria pomeroyi: 3 reactions and 7 genes.

reaction | equation | compartment | EC | gene rule | PMID
3-Phospho-D-glycerate:NAD+ 2-oxidoreductase | NAD + 3-Phosphoglycerate <-> NADH + H+ + 3-Phosphonooxypyruvate | cytosol | 1.1.1.95 | (peg.1334) or (peg.2728) or (peg.3220) or (peg.779) | -
3-Phosphoserine:2-oxoglutarate aminotransferase | 2-Oxoglutarate + phosphoserine <-> L-Glutamate + 3-Phosphonooxypyruvate | cytosol | 2.6.1.52 | peg.3219 | -
L-O-Phosphoserine phosphohydrolase | H2O + phosphoserine -> Phosphate + L-Serine + H+ | cytosol | 3.1.3.3 | (peg.2674) or (peg.3218) | -

Subsystem: Serine Biosynthesis